Pathway: Biosynthesis of secondary metabolites - Portunus trituberculatus (swimming crab) (part 2 of 2)
KEGG pathway ptru01110
Organism: Portunus trituberculatus (swimming crab) (Eukaryotes > Animals > other Arthropods > Crustaceans)
Derived from the reference map by orthology, which does not show that the pathway is active here.

Further reactions:
Phosphatidate <=> 1-Acyl-sn-glycerol 3-phosphate. Phosphatidate + CoA <=> 1-Acyl-sn-glycerol 3-phosphate + Acyl-CoA (R02241, EC 2.3.1.51). Catalysed by lysophosphatidate acyltransferase: 123498702; lysocardiolipin and lysophospholipid acyltransferase: 123503963; lysophosphatidic acid acyltransferase / lysophosphatidylinositol acyltransferase: 123499214; lysophosphatidiate acyltransferase: 123517497.
1,2-Diacyl-sn-glycerol <=> Phosphatidate. ATP + 1,2-Diacyl-sn-glycerol <=> ADP + Phosphatidate (R02240, EC 2.7.1.107). Catalysed by diacylglycerol kinase (ATP): Dgk (123499703), rdgA (123506688), 123509699, Dgkepsilon (123516937), 123519516.
Links Triacylglycerol and 1,2-Diacyl-sn-glycerol. Triacylglycerol + CoA <=> 1,2-Diacyl-sn-glycerol + Acyl-CoA (R02251, EC 2.3.1.20). Catalysed by diacylglycerol O-acyltransferase 1: mdy (123504582).
Phosphatidylcholine <=> (9Z,12Z,15Z)-Octadecatrienoic acid. Phosphatidylcholine + H2O <=> 1-Acyl-sn-glycero-3-phosphocholine + (9Z,12Z,15Z)-Octadecatrienoic acid (R07859, EC 3.1.1.4). Catalysed by secretory phospholipase A2: 123504026, 123506687, 123508131, 123512052, 123512403, 123513407, 123513857, 123515150; cytosolic phospholipase A2: 123502683; calcium-independent phospholipase A2: 123506734, 123514008.
Phosphatidylethanolamine <=> 1,2-Diacyl-sn-glycerol. Phosphatidylethanolamine + H2O <=> 1,2-Diacyl-sn-glycerol + Ethanolamine phosphate (R02052, EC 3.1.4.62). Catalysed by sphingomyelin synthase / ceramide phosphoethanolamine synthase / phosphatidylethanolamine phospholipase C: 123505893; ceramide phosphoethanolamine synthase / phosphatidylethanolamine phospholipase C: 123498800.
Phosphatidylethanolamine <=> 1,2-Diacyl-sn-glycerol. CDP-ethanolamine + 1,2-Diacyl-sn-glycerol <=> CMP + Phosphatidylethanolamine (R02057, EC 2.7.8.1). Catalysed by ethanolaminephosphotransferase: 123506111, bbc (123508627).
Phosphatidylserine <=> Phosphatidylethanolamine. Phosphatidylethanolamine + L-Serine <=> Phosphatidylserine + Ethanolamine (R07376, EC 2.7.8.29). Catalysed by phosphatidylserine synthase 2: 123498819.
ADP <=> ATP. ATP + NDP <=> ADP + Nucleoside triphosphate (R00331, EC 2.7.4.6). Catalysed by nucleoside-diphosphate kinase: nmdyn-D7 (123499191), awd (123504475), 123505461.
L-Ornithine <=> L-Glutamate 5-semialdehyde. L-Ornithine + 2-Oxoglutarate <=> L-Glutamate 5-semialdehyde + L-Glutamate (R00667, EC 2.6.1.13). Catalysed by ornithine--oxo-acid transaminase: Oat (123510723).
L-Glutamate 5-semialdehyde <=> L-Glutamyl 5-phosphate. L-Glutamate 5-semialdehyde + Orthophosphate + NADP+ <=> L-Glutamyl 5-phosphate + NADPH + H+ (R03313, EC 1.2.1.41). Catalysed by delta-1-pyrroline-5-carboxylate synthetase: P5CS.
L-Ornithine <=> Putrescine. L-Ornithine <=> Putrescine + CO2 (R00670, EC 4.1.1.17). Catalysed by ornithine decarboxylase: 123513995.
S-Adenosylmethioninamine + Putrescine <=> Spermidine. S-Adenosylmethioninamine + Putrescine <=> 5'-Methylthioadenosine + Spermidine (R01920, EC 2.5.1.16). Catalysed by spermidine synthase: 123507585, 123507860.
sn-Glycerol 3-phosphate <=> Glycerone phosphate. sn-Glycerol 3-phosphate + NAD+ <=> Glycerone phosphate + NADH + H+ (R00842, EC 1.1.1.8). Catalysed by glycerol-3-phosphate dehydrogenase (NAD+): Gpdh1 (123508057).
sn-Glycerol 3-phosphate <=> Glycerone phosphate. sn-Glycerol 3-phosphate + FAD <=> Glycerone phosphate + FADH2 (R00848, EC 1.1.5.3). Catalysed by glycerol-3-phosphate dehydrogenase: Gpo1 (123518687).
sn-Glycerol 3-phosphate <=> 1-Acyl-sn-glycerol 3-phosphate. sn-Glycerol 3-phosphate + Acyl-CoA <=> 1-Acyl-sn-glycerol 3-phosphate + CoA (R00851, EC 2.3.1.15). Catalysed by glycerol-3-phosphate O-acyltransferase 1/2: mino (123513905); glycerol-3-phosphate O-acyltransferase 3/4: 123509363, 123509391, Gpat4 (123519429).
D-Ribulose 5-phosphate <=> D-Xylulose 5-phosphate (R01529, EC 5.1.3.1). Catalysed by ribulose-phosphate 3-epimerase: Rpe (123503673).
4-Hydroxy-3-polyprenylbenzoate <=> 3,4-Dihydroxy-5-polyprenylbenzoate. 4-Hydroxy-3-polyprenylbenzoate + 2 Reduced [2Fe-2S] ferredoxin + Oxygen + 2 H+ <=> 3,4-Dihydroxy-5-polyprenylbenzoate + 2 Oxidized [2Fe-2S] ferredoxin + H2O (R08770, EC 1.14.15.45). Catalysed by 4-hydroxy-3-polyprenylbenzoate 5-hydroxylase / 2-methoxy-6-polyprenylphenol 4-hydroxylase: Coq6 (123506090).
3,4-Dihydroxy-5-polyprenylbenzoate <=> 3-Methoxy-4-hydroxy-5-polyprenylbenzoate. 3,4-Dihydroxy-5-polyprenylbenzoate + S-Adenosyl-L-methionine <=> 3-Methoxy-4-hydroxy-5-polyprenylbenzoate + S-Adenosyl-L-homocysteine (R08771, EC 2.1.1.114). Catalysed by polyprenyldihydroxybenzoate methyltransferase / 3-demethylubiquinol 3-O-methyltransferase: 123517123.
3-Methoxy-4-hydroxy-5-polyprenylbenzoate <=> 2-Polyprenyl-6-methoxyphenol. 3-Methoxy-4-hydroxy-5-polyprenylbenzoate <=> 2-Polyprenyl-6-methoxyphenol + CO2 (R08772, EC 4.1.1.130). Catalysed by 4-hydroxy-3-methoxy-5-polyprenylbenzoate decarboxylase: Coq4 (123513690).
2-Polyprenyl-6-methoxyphenol <=> 2-Polyprenyl-6-methoxy-1,4-benzoquinone. 2-Polyprenyl-6-methoxyphenol + Oxygen <=> 2-Polyprenyl-6-methoxy-1,4-benzoquinone + H2O (R08773, EC 1.14.13.-). Catalysed by 4-hydroxy-3-polyprenylbenzoate 5-hydroxylase / 2-methoxy-6-polyprenylphenol 4-hydroxylase: Coq6.
2-Polyprenyl-6-methoxy-1,4-benzoquinone <=> 2-Polyprenyl-3-methyl-6-methoxy-1,4-benzoquinone. 2-Polyprenyl-6-methoxy-1,4-benzoquinone + S-Adenosyl-L-methionine <=> 2-Polyprenyl-3-methyl-6-methoxy-1,4-benzoquinone + S-Adenosyl-L-homocysteine (R08774). Catalysed by 2-methoxy-6-polyprenyl-1,4-benzoquinol methylase: Coq5.
2-Polyprenyl-3-methyl-6-methoxy-1,4-benzoquinone <=> 2-Polyprenyl-3-methyl-5-hydroxy-6-methoxy-1,4-benzoquinone. 2-Polyprenyl-3-methyl-6-methoxy-1,4-benzoquinone + Reduced acceptor + Oxygen <=> 2-Polyprenyl-3-methyl-5-hydroxy-6-methoxy-1,4-benzoquinone + Acceptor + H2O (R08775, EC 1.14.13.-). Catalysed by 3-demethoxyubiquinol 3-hydroxylase: Coq7.
2-Polyprenyl-3-methyl-5-hydroxy-6-methoxy-1,4-benzoquinone <=> Ubiquinone. 2-Polyprenyl-3-methyl-5-hydroxy-6-methoxy-1,4-benzoquinone + S-Adenosyl-L-methionine <=> Ubiquinone + S-Adenosyl-L-homocysteine (R08781, EC 2.1.1.64). Catalysed by polyprenyldihydroxybenzoate methyltransferase / 3-demethylubiquinol 3-O-methyltransferase: 123517123.
2-Polyprenyl-3-methyl-6-methoxy-1,4-benzoquinone <=> 2-Polyprenyl-3-methyl-5-hydroxy-6-methoxy-1,4-benzoquinone. 2-Polyprenyl-3-methyl-6-methoxy-1,4-benzoquinone + NADH + Oxygen <=> 2-Polyprenyl-3-methyl-5-hydroxy-6-methoxy-1,4-benzoquinone + NAD+ + H2O (R13408, EC 1.14.13.253). Catalysed by 3-demethoxyubiquinone 3-hydroxylase (NADH): Coq7.
D-Fructose 6-phosphate <=> D-Fructose 1,6-bisphosphate. ATP + D-Fructose 6-phosphate <=> ADP + D-Fructose 1,6-bisphosphate (R00756, EC 2.7.1.11). Catalysed by 6-phosphofructokinase 1: Pfk (123504927).
D-Fructose 1,6-bisphosphate <=> Glycerone phosphate + D-Glyceraldehyde 3-phosphate (R01068, EC 4.1.2.13). Catalysed by fructose-bisphosphate aldolase, class I: 123498069, 123520695.
D-Glyceraldehyde 3-phosphate <=> Glycerone phosphate (R01015, EC 5.3.1.1). Catalysed by triosephosphate isomerase (TIM): 123517384, Tpi (123517483).
D-Glyceraldehyde 3-phosphate <=> 3-Phospho-D-glyceroyl phosphate. D-Glyceraldehyde 3-phosphate + Orthophosphate + NAD+ <=> 3-Phospho-D-glyceroyl phosphate + NADH + H+ (R01061, EC 1.2.1.12). Catalysed by glyceraldehyde 3-phosphate dehydrogenase (phosphorylating): 123517708.
D-Glyceraldehyde 3-phosphate + D-Fructose 6-phosphate <=> D-Erythrose 4-phosphate + D-Xylulose 5-phosphate. D-Fructose 6-phosphate + D-Glyceraldehyde 3-phosphate <=> D-Erythrose 4-phosphate + D-Xylulose 5-phosphate (R01067, EC 2.2.1.1). Catalysed by transketolase: 123509703.
D-Glyceraldehyde 3-phosphate + Sedoheptulose 7-phosphate <=> D-Xylulose 5-phosphate + D-Ribose 5-phosphate. Sedoheptulose 7-phosphate + D-Glyceraldehyde 3-phosphate <=> D-Ribose 5-phosphate + D-Xylulose 5-phosphate (R01641, EC 2.2.1.1). Catalysed by transketolase: 123509703.
D-Ribose 5-phosphate <=> 5-Phospho-alpha-D-ribose 1-diphosphate. ATP + D-Ribose 5-phosphate <=> AMP + 5-Phospho-alpha-D-ribose 1-diphosphate (R01049, EC 2.7.6.1). Catalysed by ribose-phosphate pyrophosphokinase: Prps (123517752).
D-Ribose 5-phosphate <=> D-Ribulose 5-phosphate (R01056, EC 5.3.1.6). Catalysed by ribose 5-phosphate isomerase A: Rpi (123503389).
D-Glyceraldehyde 3-phosphate + Sedoheptulose 7-phosphate <=> D-Erythrose 4-phosphate + D-Fructose 6-phosphate. Sedoheptulose 7-phosphate + D-Glyceraldehyde 3-phosphate <=> D-Erythrose 4-phosphate + D-Fructose 6-phosphate (R08575, EC 2.2.1.2). Catalysed by transaldolase: Taldo (123505522).
D-Fructose 6-phosphate <=> D-Fructose 1,6-bisphosphate. D-Fructose 1,6-bisphosphate + H2O <=> D-Fructose 6-phosphate + Orthophosphate (R00762, EC 3.1.3.11). Catalysed by fructose-1,6-bisphosphatase I: fbp (123510819).
L-2-Aminoadipate <=> 2-Oxoadipate. L-2-Aminoadipate + 2-Oxoglutarate <=> 2-Oxoadipate + L-Glutamate (R01939, EC 2.6.1.39). Catalysed by kynurenine/2-aminoadipate aminotransferase: 123514004, 123514052, 123515719.
2-Oxoadipate <=> Glutaryl-CoA. 2-Oxoadipate + CoA + NAD+ <=> Glutaryl-CoA + CO2 + NADH + H+ (R01933, EC 1.2.1.-). Catalysed by dihydrolipoyl dehydrogenase: 123504588; 2-oxoglutarate dehydrogenase E2 component (dihydrolipoamide succinyltransferase): 123513071; 2-oxoadipate dehydrogenase E1 component: 123514002.
Glutaryl-CoA <=> Crotonoyl-CoA. Glutaryl-CoA + Electron-transferring flavoprotein <=> Crotonoyl-CoA + Reduced electron-transferring flavoprotein + CO2 (R02488, EC 1.3.8.6). Catalysed by glutaryl-CoA dehydrogenase: 123516846.
L-2-Aminoadipate 6-semialdehyde <=> N6-(L-1,3-Dicarboxypropyl)-L-lysine. N6-(L-1,3-Dicarboxypropyl)-L-lysine + NAD+ + H2O <=> L-Glutamate + L-2-Aminoadipate 6-semialdehyde + NADH + H+ (R02313, EC 1.5.1.9). Catalysed by alpha-aminoadipic semialdehyde synthase: 123505951, 123506511.
N6-(L-1,3-Dicarboxypropyl)-L-lysine <=> L-Lysine. N6-(L-1,3-Dicarboxypropyl)-L-lysine + NADP+ + H2O <=> L-Lysine + 2-Oxoglutarate + NADPH + H+ (R00716, EC 1.5.1.8). Catalysed by alpha-aminoadipic semialdehyde synthase: 123505951, 123506511.
L-2-Aminoadipate <=> L-2-Aminoadipate 6-semialdehyde. L-2-Aminoadipate 6-semialdehyde + NAD+ + H2O <=> L-2-Aminoadipate + NADH + H+ (R03102, EC 1.2.1.31). Catalysed by aldehyde dehydrogenase family 7 member A1: Aldh7A1.
L-2-Aminoadipate <=> L-2-Aminoadipate 6-semialdehyde. L-2-Aminoadipate 6-semialdehyde + NADP+ + H2O <=> L-2-Aminoadipate + NADPH + H+ (R03103, EC 1.2.1.31). Catalysed by aldehyde dehydrogenase family 7 member A1: Aldh7A1.
Cephalosporin C <=> (7R)-7-(5-Carboxy-5-oxopentanoyl)aminocephalosporinate. Cephalosporin C + H2O + Oxygen <=> (7R)-7-(5-Carboxy-5-oxopentanoyl)aminocephalosporinate + Ammonia + Hydrogen peroxide (R07400, EC 1.4.3.3). Catalysed by D-amino-acid oxidase: Daao2 (123507786).
S-Adenosyl-L-methionine <=> S-Adenosylmethioninamine. S-Adenosyl-L-methionine + H+ <=> S-Adenosylmethioninamine + CO2 (R00178, EC 4.1.1.50). Catalysed by S-adenosylmethionine decarboxylase: SamDC (123504347).
L-Arginine <=> Urea + L-Ornithine. L-Arginine + H2O <=> L-Ornithine + Urea (R00551, EC 3.5.3.1). Catalysed by arginase: 123501761.
L-Arginine <=> L-Citrulline. 2 L-Arginine + 4 Oxygen + 3 NADPH + 3 H+ <=> 2 Nitric oxide + 2 L-Citrulline + 3 NADP+ + 4 H2O (R00557, EC 1.14.13.39). Catalysed by nitric-oxide synthase, brain: Nos (123510911).
Propanoyl-CoA <=> (S)-Methylmalonyl-CoA. ATP + Propanoyl-CoA + HCO3- <=> ADP + Orthophosphate + (S)-Methylmalonyl-CoA (R01859, EC 6.4.1.3). Catalysed by propionyl-CoA carboxylase alpha subunit: 123503429; propionyl-CoA carboxylase beta subunit: 123498577.
Isocitrate <=> 2-Oxoglutarate. Isocitrate + NAD+ <=> 2-Oxoglutarate + CO2 + NADH + H+ (R00709, EC 1.1.1.41). Catalysed by isocitrate dehydrogenase (NAD+): Idh3b (123503928), Idh3a (123506241), 123517462.
Isocitrate <=> Oxalosuccinate. Isocitrate + NADP+ <=> Oxalosuccinate + NADPH + H+ (R01899, EC 1.1.1.42). Catalysed by isocitrate dehydrogenase: 123499242, Idh (123519877).
Oxalosuccinate <=> 2-Oxoglutarate. Oxalosuccinate <=> 2-Oxoglutarate + CO2 (R00268, EC 1.1.1.42). Catalysed by isocitrate dehydrogenase: 123499242, Idh.
(S)-Malate <=> Fumarate. (S)-Malate <=> Fumarate + H2O (R01082, EC 4.2.1.2). Catalysed by fumarate hydratase, class II: 123505249.
D-Glucose 1-phosphate <=> alpha-D-Glucose 6-phosphate (R00959, EC 5.4.2.2). Catalysed by phosphoglucomutase: Pgm1 (123513122); phosphoglucomutase / phosphopentomutase: Pgm2a (123502574).
alpha-D-Glucose 6-phosphate <=> beta-D-Glucose 6-phosphate (R02739, EC 5.1.3.15, 5.3.1.9). Catalysed by glucose-6-phosphate 1-epimerase: 123510969; glucose-6-phosphate isomerase: Pgi (123519434).
beta-D-Glucose 6-phosphate <=> D-Glucono-1,5-lactone 6-phosphate. beta-D-Glucose 6-phosphate + NADP+ <=> D-Glucono-1,5-lactone 6-phosphate + NADPH + H+ (R02736, EC 1.1.1.363, 1.1.1.49). Catalysed by glucose-6-phosphate 1-dehydrogenase: Zw (123512722).
D-Glucono-1,5-lactone 6-phosphate <=> 6-Phospho-D-gluconate. D-Glucono-1,5-lactone 6-phosphate + H2O <=> 6-Phospho-D-gluconate (R02035, EC 3.1.1.31). Catalysed by 6-phosphogluconolactonase: 123503041.
6-Phospho-D-gluconate <=> D-Ribulose 5-phosphate. 6-Phospho-D-gluconate + NADP+ <=> D-Ribulose 5-phosphate + CO2 + NADPH + H+ (R01528, EC 1.1.1.44). Catalysed by 6-phosphogluconate dehydrogenase: Pgd (123511383).
6-Phospho-D-gluconate <=> D-Ribulose 5-phosphate. 6-Phospho-D-gluconate + NAD+ <=> D-Ribulose 5-phosphate + CO2 + NADH + H+ (R10221, EC 1.1.1.343). Catalysed by 6-phosphogluconate dehydrogenase: Pgd.
beta-D-Glucose 6-phosphate <=> D-Glucono-1,5-lactone 6-phosphate. beta-D-Glucose 6-phosphate + NAD+ <=> D-Glucono-1,5-lactone 6-phosphate + NADH + H+ (R10907, EC 1.1.1.363). Catalysed by glucose-6-phosphate 1-dehydrogenase: Zw.
alpha-D-Glucose 6-phosphate <=> beta-D-Fructose 6-phosphate (R02740, EC 5.3.1.9). Catalysed by glucose-6-phosphate isomerase: Pgi.
alpha-D-Glucose 6-phosphate <=> D-Fructose 6-phosphate (R13199, EC 5.3.1.9). Catalysed by glucose-6-phosphate isomerase: Pgi.
D-Glucose 1-phosphate <=> D-Glucose 6-phosphate (R08639, EC 5.4.2.2). Catalysed by phosphoglucomutase: Pgm1.
D-Glucose 6-phosphate <=> D-Glucose. ATP + D-Glucose <=> ADP + D-Glucose 6-phosphate (R00299, EC 2.7.1.1). Catalysed by hexokinase: 123514759, Hex-A (123517743).
D-Glucono-1,5-lactone <=> D-Gluconic acid. D-Glucono-1,5-lactone + H2O <=> D-Gluconic acid (R01519, EC 3.1.1.17). Catalysed by gluconolactonase: 123504413, 123504418, 123509369, 123509835.
D-Glucose 6-phosphate <=> D-Glucose. D-Glucose 6-phosphate + H2O <=> D-Glucose + Orthophosphate (R00303, EC 3.1.3.9). Catalysed by glucose-6-phosphatase: 123505685, 123516530.
D-Glucose 6-phosphate <=> D-Fructose 6-phosphate (R00771, EC 5.3.1.9). Catalysed by glucose-6-phosphate isomerase: Pgi.
D-Glucose 6-phosphate <=> 1D-myo-Inositol 3-phosphate (R07324, EC 5.5.1.4). Catalysed by myo-inositol-1-phosphate synthase: Inos (123511497).
1D-myo-Inositol 3-phosphate <=> myo-Inositol. 1D-myo-Inositol 3-phosphate + H2O <=> myo-Inositol + Orthophosphate (R01187, EC 3.1.3.25). Catalysed by myo-inositol-1(or 4)-monophosphatase: 123504856.
Starch <=> D-Glucose 1-phosphate. Starch + Orthophosphate <=> Amylose + D-Glucose 1-phosphate (R02111, EC 2.4.1.1). Catalysed by glycogen phosphorylase: 123502852.
Starch <=> Maltose + Dextrin. Starch <=> Dextrin + Maltose (R02112, EC 3.2.1.1). Catalysed by alpha-amylase: 123513572, 123516898.
Maltodextrin <=> Maltose. Maltodextrin + H2O <=> Maltose (R11262, EC 3.2.1.1). Catalysed by alpha-amylase: 123513572, 123516898.
alpha,alpha-Trehalose <=> D-Glucose. alpha,alpha-Trehalose + H2O <=> 2 D-Glucose (R00010, EC 3.2.1.28). Catalysed by alpha,alpha-trehalase: 123512985, 123518630.
Succinate <=> Succinyl-CoA. GTP + Succinate + CoA <=> GDP + Orthophosphate + Succinyl-CoA (R00432, EC 6.2.1.4). Catalysed by succinyl-CoA synthetase alpha subunit: 123520574; succinyl-CoA synthetase beta subunit: ScsbetaG (123512726), ScsbetaA (123515946).
Succinate <=> Succinyl-CoA. ITP + Succinate + CoA <=> IDP + Orthophosphate + Succinyl-CoA (R00727, EC 6.2.1.4). Catalysed by succinyl-CoA synthetase alpha subunit: 123520574; succinyl-CoA synthetase beta subunit: ScsbetaG, ScsbetaA.
Succinate <=> Fumarate. Quinone + Succinate <=> Hydroquinone + Fumarate (R02164, EC 1.3.5.1). Catalysed by succinate dehydrogenase (ubiquinone) flavoprotein subunit: SdhA (123520538); succinate dehydrogenase (ubiquinone) iron-sulfur subunit: SdhB (123520000); succinate dehydrogenase (ubiquinone) cytochrome b560 subunit: SdhC (123513200); succinate dehydrogenase (ubiquinone) membrane anchor subunit: SdhD (123501966).
L-Threonine <=> Glycine. L-Threonine <=> Glycine + Acetaldehyde (R00751, EC 4.1.2.48). Catalysed by threonine aldolase: 123512803, 123518854.
L-Threonine <=> 2-Oxobutanoate. L-Threonine <=> 2-Oxobutanoate + Ammonia (R00996, EC 4.3.1.19). Catalysed by L-serine/L-threonine ammonia-lyase: 123515914.
Fe-coproporphyrin III <=> Coproporphyrin III. Fe-coproporphyrin III + 2 H+ <=> Coproporphyrin III + Fe2+ (R11329, EC 4.99.1.9). Catalysed by protoporphyrin/coproporphyrin ferrochelatase: FeCH.
Aminofructose 6-phosphate <=> Iminoerythrose 4-phosphate. Aminofructose 6-phosphate + D-Ribose 5-phosphate <=> Iminoerythrose 4-phosphate + Sedoheptulose 7-phosphate (R06590, EC 2.2.1.1). Catalysed by transketolase: 123509703.
AMP <=> ADP. ADP + H2O <=> AMP + Orthophosphate (R00122, EC 3.6.1.5). Catalysed by apyrase: 123518763.
AMP <=> ADP. ATP + AMP <=> 2 ADP (R00127, EC 2.7.4.3). Catalysed by adenylate kinase: Ak1 (123504337), Ak2 (123507641); adenylate kinase: Ak6 (123503740).
AMP <=> IMP. AMP + H2O <=> IMP + Ammonia (R00181, EC 3.5.4.6). Catalysed by AMP deaminase: 123519725.
IMP <=> 1-(5'-Phosphoribosyl)-5-formamido-4-imidazolecarboxamide. IMP + H2O <=> 1-(5'-Phosphoribosyl)-5-formamido-4-imidazolecarboxamide (R01127, EC 3.5.4.10). Catalysed by phosphoribosylaminoimidazolecarboxamide formyltransferase / IMP cyclohydrolase: 123513583.
IMP <=> Xanthosine 5'-phosphate. IMP + NAD+ + H2O <=> Xanthosine 5'-phosphate + NADH + H+ (R01130, EC 1.1.1.205). Catalysed by IMP dehydrogenase: ras (123508603).
Xanthosine 5'-phosphate <=> Xanthine. Xanthosine 5'-phosphate + Diphosphate <=> Xanthine + 5-Phospho-alpha-D-ribose 1-diphosphate (R02142, EC 2.4.2.8). Catalysed by hypoxanthine phosphoribosyltransferase: 123512061.
Xanthosine 5'-phosphate <=> Xanthosine. Xanthosine 5'-phosphate + H2O <=> Xanthosine + Orthophosphate (R02719, EC 3.1.3.5). Catalysed by 5'-nucleotidase: 123513884, Nt5b (123517543); 5'-nucleotidase: 123514214.
Xanthosine <=> Xanthine. Xanthosine + Orthophosphate <=> Xanthine + alpha-D-Ribose 1-phosphate (R02297, EC 2.4.2.1). Catalysed by purine-nucleoside phosphorylase: 123510271.
AMP <=> ADP. Nucleoside triphosphate + AMP <=> NDP + ADP (R00333, EC 2.7.4.10). Catalysed by nucleoside-triphosphate--adenylate kinase: Ak3 (123510994).
L-Asparagine <=> L-Aspartate. L-Asparagine + H2O <=> L-Aspartate + Ammonia (R00485, EC 3.5.1.1). Catalysed by L-asparaginase / beta-aspartyl-peptidase: 123499804.
Sulfate <=> Adenylyl sulfate. ATP + Sulfate <=> Diphosphate + Adenylyl sulfate (R00529, EC 2.7.7.4). Catalysed by 3'-phosphoadenosine 5'-phosphosulfate synthase: Papss (123518304).
N-Acetylornithine <=> L-Ornithine. N-Acetylornithine + H2O <=> Acetate + L-Ornithine (R00669, EC 3.5.1.14). Catalysed by aminoacylase: 123508561, 123514320.
(S)-Lactate <=> Pyruvate. (S)-Lactate + NAD+ <=> Pyruvate + NADH + H+ (R00703, EC 1.1.1.27). Catalysed by L-lactate dehydrogenase: 123504847.
Ethanol <=> Acetaldehyde. Ethanol + NADP+ <=> Acetaldehyde + NADPH + H+ (R00746, EC 1.1.1.2). Catalysed by alcohol dehydrogenase (NADP+): 123503660, 123504068.
Ethanol <=> Acetaldehyde. Ethanol + NAD+ <=> Acetaldehyde + NADH + H+ (R00754, EC 1.1.1.1). Catalysed by S-(hydroxymethyl)glutathione dehydrogenase / alcohol dehydrogenase: Fdh (123520515).
5-Phosphoribosylamine <=> 5-Phospho-alpha-D-ribose 1-diphosphate. 5-Phosphoribosylamine + Diphosphate + L-Glutamate <=> L-Glutamine + 5-Phospho-alpha-D-ribose 1-diphosphate + H2O (R01072, EC 2.4.2.14). Catalysed by amidophosphoribosyltransferase: 123498812.
L-Leucine <=> 4-Methyl-2-oxopentanoate. L-Leucine + 2-Oxoglutarate <=> 4-Methyl-2-oxopentanoate + L-Glutamate (R01090, EC 2.6.1.42). Catalysed by branched-chain amino acid aminotransferase: Bcat.
Butanoyl-CoA <=> Crotonoyl-CoA. Butanoyl-CoA + FAD <=> FADH2 + Crotonoyl-CoA (R01175, EC 1.3.3.6, 1.3.8.1, 1.3.8.7). Catalysed by acyl-CoA oxidase: Acox3, 123512291, ACOX1, 123513167; butyryl-CoA dehydrogenase: Arc42 (123510565); acyl-CoA dehydrogenase: 123508810, 123508907; short-chain 2-methylacyl-CoA dehydrogenase: 123519321.
alpha-D-Glucose <=> beta-D-Glucose (R01602, EC 5.1.3.3). Catalysed by aldose 1-epimerase: 123507073.
beta-D-Glucose <=> beta-D-Glucose 6-phosphate. ATP + beta-D-Glucose <=> ADP + beta-D-Glucose 6-phosphate (R01600, EC 2.7.1.1). Catalysed by hexokinase: 123514759, Hex-A.
beta-D-Glucose <=> beta-D-Glucose 6-phosphate. beta-D-Glucose + ADP <=> beta-D-Glucose 6-phosphate + AMP (R09086, EC 2.7.1.147). Catalysed by ADP-dependent glucokinase: 123513528.
alpha-D-Glucose <=> alpha-D-Glucose 6-phosphate. ATP + alpha-D-Glucose <=> ADP + alpha-D-Glucose 6-phosphate (R01786, EC 2.7.1.1). Catalysed by hexokinase: 123514759, Hex-A.
(S)-3-Hydroxybutanoyl-CoA <=> Acetoacetyl-CoA. (S)-3-Hydroxybutanoyl-CoA + NAD+ <=> Acetoacetyl-CoA + NADH + H+ (R01975, EC 1.1.1.35). Catalysed by 3-hydroxyacyl-CoA dehydrogenase: 123510531.
2-Hexaprenyl-3-methyl-5-hydroxy-6-methoxy-1,4-benzoquinone <=> Ubiquinone-6. 2-Hexaprenyl-3-methyl-5-hydroxy-6-methoxy-1,4-benzoquinone + S-Adenosyl-L-methionine <=> Ubiquinone-6 + S-Adenosyl-L-homocysteine (R02175, EC 2.1.1.64). Catalysed by polyprenyldihydroxybenzoate methyltransferase / 3-demethylubiquinol 3-O-methyltransferase: 123517123.
Bilirubin <=> Bilirubin beta-diglucuronide. 2 UDP-glucuronate + Bilirubin <=> 2 UDP + Bilirubin beta-diglucuronide (R02389, EC 2.4.1.17). Catalysed by glucuronosyltransferase: 123498964, 123502919, 123508568, 123508570, 123508574, 123508816, 123508956, 123515527.
Bilirubin beta-diglucuronide <=> D-Urobilinogen. Bilirubin beta-diglucuronide + 2 H2O + 3 Reduced acceptor <=> D-Urobilinogen + 2 D-Glucuronate + 3 Acceptor (R04979, EC 3.2.1.31). Catalysed by beta-glucuronidase: 123514260.
Long-chain acyl-CoA <=> Long-chain fatty acid. Long-chain acyl-CoA + H2O <=> Long-chain fatty acid + CoA (R09450, EC 3.1.2.2). Catalysed by acyl-coenzyme A thioesterase 1/2/4: 123505425, 123505426, 123506448, 123513406.
Long-chain acyl-CoA <=> Long-chain alcohol. Long-chain acyl-CoA + 2 NADPH + 2 H+ <=> Long-chain alcohol + 2 NADP+ + CoA (R10104, EC 1.2.1.84). Catalysed by alcohol-forming fatty acyl-CoA reductase: 123498512, 123498535.
(S)-3-Hydroxybutanoyl-CoA <=> Crotonoyl-CoA. (S)-3-Hydroxybutanoyl-CoA <=> Crotonoyl-CoA + H2O (R03026, EC 4.2.1.17). Catalysed by enoyl-CoA hydratase: Echs1 (123499697).
(S)-2-Methylbutanoyl-CoA <=> 2-Methylbut-2-enoyl-CoA. (S)-2-Methylbutanoyl-CoA + Acceptor <=> 2-Methylbut-2-enoyl-CoA + Reduced acceptor (R03172, EC 1.3.8.1, 1.3.8.5, 1.3.8.7). Catalysed by butyryl-CoA dehydrogenase: Arc42; acyl-CoA dehydrogenase: 123508810, 123508907; short-chain 2-methylacyl-CoA dehydrogenase: 123519321.
Links (S)-2-Methylbutanoyl-CoA and CoA. (S)-2-Methylbutanoyl-CoA + Enzyme N6-(dihydrolipoyl)lysine <=> CoA + [Dihydrolipoyllysine-residue (2-methylpropanoyl)transferase] S-(2-methylbutanoyl)dihydrolipoyllysine (R03174, EC 2.3.1.168). Catalysed by 2-oxoisovalerate dehydrogenase E2 component (dihydrolipoyl transacylase): Dbct (123498373).
5-Phosphoribosylamine <=> 5'-Phosphoribosylglycinamide. ATP + 5-Phosphoribosylamine + Glycine <=> ADP + Orthophosphate + 5'-Phosphoribosylglycinamide (R04144, EC 6.3.4.13). Catalysed by phosphoribosylamine--glycine ligase / phosphoribosylglycinamide formyltransferase / phosphoribosylformylglycinamidine cyclo-ligase: Gart (123512648).
5'-Phosphoribosylglycinamide <=> 5'-Phosphoribosyl-N-formylglycinamide. 10-Formyltetrahydrofolate + 5'-Phosphoribosylglycinamide <=> Tetrahydrofolate + 5'-Phosphoribosyl-N-formylglycinamide (R04325, EC 2.1.2.2). Catalysed by phosphoribosylamine--glycine ligase / phosphoribosylglycinamide formyltransferase / phosphoribosylformylglycinamidine cyclo-ligase: Gart.
5'-Phosphoribosyl-N-formylglycinamide <=> 2-(Formamido)-N1-(5'-phosphoribosyl)acetamidine. ATP + 5'-Phosphoribosyl-N-formylglycinamide + L-Glutamine + H2O <=> ADP + Orthophosphate + 2-(Formamido)-N1-(5'-phosphoribosyl)acetamidine + L-Glutamate (R04463, EC 6.3.5.3). Catalysed by phosphoribosylformylglycinamidine synthase: Pfas (123506033).
2-(Formamido)-N1-(5'-phosphoribosyl)acetamidine <=> Aminoimidazole ribotide. ATP + 2-(Formamido)-N1-(5'-phosphoribosyl)acetamidine <=> ADP + Orthophosphate + Aminoimidazole ribotide (R04208, EC 6.3.3.1). Catalysed by phosphoribosylamine--glycine ligase / phosphoribosylglycinamide formyltransferase / phosphoribosylformylglycinamidine cyclo-ligase: Gart.
1-(5'-Phosphoribosyl)-5-amino-4-(N-succinocarboxamide)-imidazole <=> 1-(5'-Phosphoribosyl)-5-amino-4-imidazolecarboxamide. 1-(5'-Phosphoribosyl)-5-amino-4-(N-succinocarboxamide)-imidazole <=> Fumarate + 1-(5'-Phosphoribosyl)-5-amino-4-imidazolecarboxamide (R04559, EC 4.3.2.2). Catalysed by adenylosuccinate lyase: Adsl (123517114).
1-(5'-Phosphoribosyl)-5-amino-4-imidazolecarboxamide <=> 1-(5'-Phosphoribosyl)-5-formamido-4-imidazolecarboxamide. 10-Formyltetrahydrofolate + 1-(5'-Phosphoribosyl)-5-amino-4-imidazolecarboxamide <=> Tetrahydrofolate + 1-(5'-Phosphoribosyl)-5-formamido-4-imidazolecarboxamide (R04560, EC 2.1.2.3). Catalysed by phosphoribosylaminoimidazolecarboxamide formyltransferase / IMP cyclohydrolase: 123513583.
(2S,3S)-3-Hydroxy-2-methylbutanoyl-CoA <=> 2-Methylacetoacetyl-CoA. (2S,3S)-3-Hydroxy-2-methylbutanoyl-CoA + NAD+ <=> 2-Methylacetoacetyl-CoA + NADH + H+ (R04203, EC 1.1.1.178, 1.1.1.35). Catalysed by 3-hydroxyacyl-CoA dehydrogenase: 123510531; 3-hydroxyacyl-CoA dehydrogenase / 3-hydroxy-2-methylbutyryl-CoA dehydrogenase: scu (123503647).
(2S,3S)-3-Hydroxy-2-methylbutanoyl-CoA <=> 2-Methylbut-2-enoyl-CoA. (2S,3S)-3-Hydroxy-2-methylbutanoyl-CoA <=> 2-Methylbut-2-enoyl-CoA + H2O (R04204, EC 4.2.1.17). Catalysed by enoyl-CoA hydratase: Echs1.
Chlorophyllide <=> Chlorophyll a. Chlorophyll a + H2O <=> Chlorophyllide + Phytol (R05618, EC 3.1.1.14). Catalysed by chlorophyllase: 123505794, 123505801.
Chlorophyllide b <=> Chlorophyll b. Chlorophyll b + H2O <=> Chlorophyllide b + Phytol (R09068, EC 3.1.1.14). Catalysed by chlorophyllase: 123505794, 123505801.
Lathosterol <=> 7-Dehydrocholesterol. Lathosterol + 2 Ferrocytochrome b5 + Oxygen + 2 H+ <=> 7-Dehydrocholesterol + 2 Ferricytochrome b5 + 2 H2O (R07215, EC 1.14.19.20). Catalysed by Delta7-sterol 5-desaturase: 123512390.
1,7-Dimethylxanthine <=> 1,7-Dimethyluric acid. 1,7-Dimethylxanthine + Oxygen + H2O <=> 1,7-Dimethyluric acid + Hydrogen peroxide (R07977, EC 1.17.3.2). Catalysed by xanthine dehydrogenase/oxidase: 123502998, 123503217, ry (123503640), 123506534.
alpha-D-Glucose <=> alpha-D-Glucose 6-phosphate. alpha-D-Glucose + ADP <=> alpha-D-Glucose 6-phosphate + AMP (R09085, EC 2.7.1.147). Catalysed by ADP-dependent glucokinase: 123513528.
Very-long-chain (3R)-3-hydroxyacyl-CoA <=> Very-long-chain 3-oxoacyl-CoA. Very-long-chain (3R)-3-hydroxyacyl-CoA + NADP+ <=> Very-long-chain 3-oxoacyl-CoA + NADPH + H+ (R10826, EC 1.1.1.330). Catalysed by 17beta-estradiol 17-dehydrogenase / very-long-chain 3-oxoacyl-CoA reductase: 123509194.
Very-long-chain (3R)-3-hydroxyacyl-CoA <=> Very-long-chain trans-2,3-dehydroacyl-CoA. Very-long-chain (3R)-3-hydroxyacyl-CoA <=> Very-long-chain trans-2,3-dehydroacyl-CoA + H2O (R10827, EC 4.2.1.134). Catalysed by very-long-chain (3R)-3-hydroxyacyl-CoA dehydratase: Hacd2 (123504654), Hacd1 (123504731).
Very-long-chain trans-2,3-dehydroacyl-CoA <=> Very-long-chain acyl-CoA. Very-long-chain acyl-CoA + NADP+ <=> Very-long-chain trans-2,3-dehydroacyl-CoA + NADPH + H+ (R10828, EC 1.3.1.93). Catalysed by very-long-chain enoyl-CoA reductase: Sc2 (123518808).
UDP-glucose <=> D-Glucose 1-phosphate. UDP-glucose + H2O <=> UMP + D-Glucose 1-phosphate (R00287, EC 3.6.1.9). Catalysed by ectonucleotide pyrophosphatase/phosphodiesterase family member 1/3: 123506094, 123506211, 123508636, 123509890, Tengl1 (123514577), 123519569.
UDP-glucose <=> D-Glucose 1-phosphate. UTP + D-Glucose 1-phosphate <=> Diphosphate + UDP-glucose (R00289, EC 2.7.7.9). Catalysed by UTP--glucose-1-phosphate uridylyltransferase: 123512168, 123519868.
UDP-glucose <=> Amylose. UDP-glucose + Amylose <=> UDP + Amylose (R00292, EC 2.4.1.11). Catalysed by glycogen synthase: GlyS (123499674); glycogenin: Gyg (123498711).
D-Fructose <=> D-Fructose 6-phosphate. ATP + D-Fructose <=> ADP + D-Fructose 6-phosphate (R00760, EC 2.7.1.1). Catalysed by hexokinase: 123514759, Hex-A.
Sucrose <=> D-Fructose. Sucrose + H2O <=> D-Fructose + D-Glucose (R00801, EC 3.2.1.20). Catalysed by alpha-glucosidase: 123509917, 123510103, 123512953; maltase-glucoamylase: 123500068; lysosomal alpha-glucosidase: 123506837, 123519351.
UDP-glucose <=> alpha,alpha'-Trehalose 6-phosphate. UDP-glucose + alpha-D-Glucose 6-phosphate <=> UDP + alpha,alpha'-Trehalose 6-phosphate (R02737, EC 2.4.1.15). Catalysed by trehalose 6-phosphate synthase/phosphatase: 123514559, 123515230.
alpha,alpha'-Trehalose 6-phosphate <=> alpha,alpha-Trehalose. alpha,alpha'-Trehalose 6-phosphate + H2O <=> alpha,alpha-Trehalose + Orthophosphate (R02778, EC 3.1.3.12). Catalysed by trehalose 6-phosphate synthase/phosphatase: 123514559, 123515230.
(S)-3-Methyl-2-oxopentanoic acid + Enzyme N6-(lipoyl)lysine <=> [Dihydrolipoyllysine-residue (2-methylpropanoyl)transferase] S-(2-methylbutanoyl)dihydrolipoyllysine + CO2 (R04225, EC 1.2.4.4). Catalysed by 2-oxoisovalerate dehydrogenase E1 component subunit alpha: BckdhA (123505007); 2-oxoisovalerate dehydrogenase E1 component subunit beta: BckdhB (123507630).
Episterol + 2 Ferrocytochrome b5 + Oxygen + 2 H+ <=> 5,7,24(28)-Ergostatrienol + 2 Ferricytochrome b5 + 2 H2O (R07505). Catalysed by Delta7-sterol 5-desaturase: 123512390.
Enzyme N6-(dihydrolipoyl)lysine + NAD+ <=> Enzyme N6-(lipoyl)lysine + NADH + H+ (R07618, EC 1.8.1.4). Catalysed by dihydrolipoyl dehydrogenase: 123504588.

Other genes on the map:
123519641: pyruvate dehydrogenase protein X component, mitochondrial-like isoform X1 [K13997]
123515720: inositol monophosphatase 3-like isoform X1 [K15759; EC 3.1.3.7]

Modules complete in this genome:
C10-C20 isoprenoid biosynthesis, non-plant eukaryotes (M00367)
C5 isoprenoid biosynthesis, mevalonate pathway (M00095)
Heme biosynthesis, animals and fungi, glycine => heme (M00868)
